De Novo Triacylglycerol Biosynthesis TG(20:3(8Z,11Z,14Z)/20:4(8Z,11Z,14Z,17Z)/22:0) (SMP0076723, PW077739)

Organism: Bos taurus
Category: Metabolite Pathway / Metabolic

Summary
A triglyceride (TG, triacylglycerol, TAG, or triacylglyceride) is an ester derived from glycerol and three fatty acids. Triglycerides are the main constituents of body fat in humans and other animals, as well as vegetable fat. They are also present in the blood to enable the bidirectional transference of adipose fat and blood glucose from the liver, and are a major component of human skin oils (Wikipedia). De novo biosynthesis of triglycerides is also known as the phosphatidic acid pathway, and it is mainly associated with the liver and adipose tissue. All membrane-localized enzymes are coloured dark green in the image. First, dihydroxyacetone phosphate (or glycerone phosphate) from glycolysis is used by the cytosolic enzyme glycerol-3-phosphate dehydrogenase [NAD(+)] to synthesize sn-glycerol 3-phosphate. Second, the mitochondrial outer membrane enzyme glycerol-3-phosphate acyltransferase esterifies an acyl-group to the sn-1 position of sn-glycerol 3-phosphate to form 1-acyl-sn-glycerol 3-phosphate (lysophosphatidic acid or LPA). The next three steps are localized to the endoplasmic reticulum membrane. The enzyme 1-acyl-sn-glycerol-3-phosphate acyltransferase converts LPA into phosphatidic acid (1,2-diacyl-sn-glycerol 3-phosphate) by esterifying an acyl-group to the sn-2 position of the glycerol backbone. Next, magnesium-dependent phosphatidate phosphatase catalyzes the conversion of phosphatidic acid into diacylglycerol. Last, the enzyme diacylglycerol O-acyltransferase synthesizes triacylglycerol from diacylglycerol and a fatty acyl-CoA.

Reactions and transport
1. NADH + Dihydroxyacetone phosphate + Hydrogen Ion => NAD + Glycerol 3-phosphate; catalyst: Glycerol-3-phosphate dehydrogenase [NAD(+)], cytoplasmic (GPD1)
2. Dihomo-gamma-Linolenoyl-CoA + Glycerol 3-phosphate => Coenzyme A + LPA(20:3(8Z,11Z,14Z)/0:0); catalyst: Dihydroxyacetone phosphate acyltransferase (GNPAT)
3. Transport: LPA(20:3(8Z,11Z,14Z)/0:0) [Mitochondrial Outer Membrane] => LPA(20:3(8Z,11Z,14Z)/0:0) [Endoplasmic Reticulum Membrane]
4. Eicosatetraenoyl-CoA + LPA(20:3(8Z,11Z,14Z)/0:0) => Coenzyme A + PA(20:3(8Z,11Z,14Z)/20:4(8Z,11Z,14Z,17Z)); catalyst: 1-acyl-sn-glycerol-3-phosphate acyltransferase alpha (AGPAT1)
5. Water + PA(20:3(8Z,11Z,14Z)/20:4(8Z,11Z,14Z,17Z)) => DG(20:3(8Z,11Z,14Z)/20:4(8Z,11Z,14Z,17Z)/0:0) + Phosphate; catalyst: Lipin 1 (LPIN1)
6. DG(20:3(8Z,11Z,14Z)/20:4(8Z,11Z,14Z,17Z)/0:0) + Docosanoyl-CoA => Coenzyme A + TG(20:3(8Z,11Z,14Z)/20:4(8Z,11Z,14Z,17Z)/22:0); catalyst: Diacylglycerol O-acyltransferase 1 (DGAT1)

Linked pathways
Glycolysis via Dihydroxyacetone phosphate

Proteins
Glycerol-3-phosphate dehydrogenase [NAD(+)], cytoplasmic (GPD1, Q5EA88); Dihydroxyacetone phosphate acyltransferase (GNPAT, A4IF87); Lipin 1 (LPIN1, E1BPE8); Diacylglycerol O-acyltransferase 1 (DGAT1, Q8MK44); 1-acyl-sn-glycerol-3-phosphate acyltransferase alpha (AGPAT1, Q95JH2)

Metabolites
Coenzyme A; DG(20:3(8Z,11Z,14Z)/20:4(8Z,11Z,14Z,17Z)/0:0); Dihomo-gamma-Linolenoyl-CoA; Dihydroxyacetone phosphate; Docosanoyl-CoA; Eicosatetraenoyl-CoA; Glycerol 3-phosphate; Hydrogen Ion; LPA(20:3(8Z,11Z,14Z)/0:0); NAD; NADH; PA(20:3(8Z,11Z,14Z)/20:4(8Z,11Z,14Z,17Z)); Phosphate; TG(20:3(8Z,11Z,14Z)/20:4(8Z,11Z,14Z,17Z)/22:0); Water

References
PMID 8944226, PMID 16305752, PMID 11860120, PMID 19393038, PMID 11827942, PMID 12077321